A KEGG organism pathway
Organism: Methylorubrum zatmanii (Prokaryotes > Bacteria > Alphaproteobacteria > Methylorubrum)
Projected from a reference pathway through KEGG orthologs, so not all of it need apply to this organism.

## Reaction sequence 1
Step 1: Pyruvate => (S)-2-Acetolactate. (S)-2-Acetolactate + CO2 <=> 2 Pyruvate (R00226, EC 2.2.1.6). Catalysed by acetolactate synthase I/II/III large subunit: B2G69_04975, B2G69_06645; acetolactate synthase I/III small subunit: B2G69_06655.
Step 2: (S)-2-Acetolactate <=> 3-Hydroxy-3-methyl-2-oxobutanoic acid (R05071, EC 1.1.1.86). Catalysed by ketol-acid reductoisomerase: B2G69_08685.
Step 3: 3-Hydroxy-3-methyl-2-oxobutanoic acid => (R)-2,3-Dihydroxy-3-methylbutanoate. (R)-2,3-Dihydroxy-3-methylbutanoate + NADP+ <=> 3-Hydroxy-3-methyl-2-oxobutanoic acid + NADPH + H+ (R04440, EC 1.1.1.86). Catalysed by ketol-acid reductoisomerase: B2G69_08685.
  Alternative to steps 2-3: (S)-2-Acetolactate => (R)-2,3-Dihydroxy-3-methylbutanoate. (R)-2,3-Dihydroxy-3-methylbutanoate + NADP+ <=> (S)-2-Acetolactate + NADPH + H+ (R04439, EC 1.1.1.86). Catalysed by ketol-acid reductoisomerase: B2G69_08685.
Step 4: (R)-2,3-Dihydroxy-3-methylbutanoate => 3-Methyl-2-oxobutanoic acid. (R)-2,3-Dihydroxy-3-methylbutanoate <=> 3-Methyl-2-oxobutanoic acid + H2O (R04441, EC 4.2.1.9). Catalysed by dihydroxy-acid dehydratase: B2G69_17235, B2G69_20910.
Step 5: 3-Methyl-2-oxobutanoic acid <=> L-Valine. L-Valine + 2-Oxoglutarate <=> 3-Methyl-2-oxobutanoic acid + L-Glutamate (R01214, EC 2.6.1.42). Catalysed by branched-chain amino acid aminotransferase: B2G69_01415, B2G69_04985, B2G69_20370.
Step 6: New starting compound: 2-Oxobutanoate => (S)-2-Aceto-2-hydroxybutanoate. Pyruvate + 2-Oxobutanoate <=> (S)-2-Aceto-2-hydroxybutanoate + CO2 (R08648, EC 2.2.1.6). Catalysed by acetolactate synthase I/II/III large subunit: B2G69_04975, B2G69_06645; acetolactate synthase I/III small subunit: B2G69_06655.
Step 7: (S)-2-Aceto-2-hydroxybutanoate <=> (R)-3-Hydroxy-3-methyl-2-oxopentanoate (R05069, EC 1.1.1.86). Catalysed by ketol-acid reductoisomerase: B2G69_08685.
Step 8: (R)-3-Hydroxy-3-methyl-2-oxopentanoate => (R)-2,3-Dihydroxy-3-methylpentanoate. (R)-2,3-Dihydroxy-3-methylpentanoate + NADP+ <=> (R)-3-Hydroxy-3-methyl-2-oxopentanoate + NADPH + H+ (R05068, EC 1.1.1.86). Catalysed by ketol-acid reductoisomerase: B2G69_08685.
Step 9: (R)-2,3-Dihydroxy-3-methylpentanoate => (S)-3-Methyl-2-oxopentanoic acid. (R)-2,3-Dihydroxy-3-methylpentanoate <=> (S)-3-Methyl-2-oxopentanoic acid + H2O (R05070, EC 4.2.1.9). Catalysed by dihydroxy-acid dehydratase: B2G69_17235, B2G69_20910.
Step 10: (S)-3-Methyl-2-oxopentanoic acid <=> L-Isoleucine. L-Isoleucine + 2-Oxoglutarate <=> (S)-3-Methyl-2-oxopentanoic acid + L-Glutamate (R02199, EC 2.6.1.42). Catalysed by branched-chain amino acid aminotransferase: B2G69_01415, B2G69_04985, B2G69_20370.

## Reaction sequence 2
Step 1: Oxaloacetate + Acetyl-CoA => Citrate. Citrate + CoA <=> Acetyl-CoA + H2O + Oxaloacetate (R00351, EC 2.3.3.1). Catalysed by citrate synthase: B2G69_05380.
Step 2: Citrate => Isocitrate. Citrate <=> cis-Aconitate + H2O (R01325, EC 4.2.1.3). Catalysed by aconitate hydratase A / 2-methylisocitrate dehydratase: B2G69_20705. Then: Isocitrate <=> cis-Aconitate + H2O (R01900, EC 4.2.1.3). Catalysed by aconitate hydratase A / 2-methylisocitrate dehydratase: B2G69_20705. Alternatively: Citrate <=> Isocitrate (R01324, EC 4.2.1.3). Catalysed by aconitate hydratase A / 2-methylisocitrate dehydratase: B2G69_20705.
Step 3: Isocitrate => 2-Oxoglutarate. Isocitrate + NADP+ <=> Oxalosuccinate + NADPH + H+ (R01899, EC 1.1.1.42). Catalysed by isocitrate dehydrogenase: B2G69_23270. Then: Oxalosuccinate <=> 2-Oxoglutarate + CO2 (R00268, EC 1.1.1.42). Catalysed by isocitrate dehydrogenase: B2G69_23270. Alternatively: Isocitrate + NADP+ <=> 2-Oxoglutarate + CO2 + NADPH + H+ (R00267, EC 1.1.1.42). Catalysed by isocitrate dehydrogenase: B2G69_23270.

## Reaction sequence 3
Step 1: L-Glutamate => N-Acetyl-L-glutamate. Acetyl-CoA + L-Glutamate <=> CoA + N-Acetyl-L-glutamate (R00259, EC 2.3.1.1). Catalysed by glutamate N-acetyltransferase / amino-acid N-acetyltransferase: B2G69_08825.
Step 2: N-Acetyl-L-glutamate => N-Acetyl-L-glutamate 5-phosphate. ATP + N-Acetyl-L-glutamate <=> ADP + N-Acetyl-L-glutamate 5-phosphate (R02649, EC 2.7.2.8). Catalysed by acetylglutamate kinase: B2G69_19315.
Step 3: N-Acetyl-L-glutamate 5-phosphate => N-Acetyl-L-glutamate 5-semialdehyde. N-Acetyl-L-glutamate 5-semialdehyde + Orthophosphate + NADP+ <=> N-Acetyl-L-glutamate 5-phosphate + NADPH + H+ (R03443, EC 1.2.1.38). Catalysed by N-acetyl-gamma-glutamyl-phosphate reductase: B2G69_04365.
Step 4: N-Acetyl-L-glutamate 5-semialdehyde => N-Acetylornithine. N-Acetylornithine + 2-Oxoglutarate <=> N-Acetyl-L-glutamate 5-semialdehyde + L-Glutamate (R02283, EC 2.6.1.11). Catalysed by acetylornithine/N-succinyldiaminopimelate aminotransferase: B2G69_02285.
Step 5: N-Acetylornithine => L-Ornithine. N-Acetylornithine + H2O <=> Acetate + L-Ornithine (R00669, EC 3.5.1.16). Catalysed by acetylornithine deacetylase: B2G69_09075. Alternatively: N-Acetylornithine + L-Glutamate <=> L-Ornithine + N-Acetyl-L-glutamate (R02282, EC 2.3.1.35). Catalysed by glutamate N-acetyltransferase / amino-acid N-acetyltransferase: B2G69_08825.

## Reaction sequence 4
Step 1: 3-Methyl-2-oxobutanoic acid + Acetyl-CoA => alpha-Isopropylmalate. alpha-Isopropylmalate + CoA <=> Acetyl-CoA + 3-Methyl-2-oxobutanoic acid + H2O (R01213, EC 2.3.3.13). Catalysed by 2-isopropylmalate synthase: B2G69_20905.
Step 2: alpha-Isopropylmalate => (2R,3S)-3-Isopropylmalate. alpha-Isopropylmalate <=> 2-Isopropylmaleate + H2O (R03968, EC 4.2.1.33). Catalysed by 3-isopropylmalate/(R)-2-methylmalate dehydratase large subunit: B2G69_03715; 3-isopropylmalate/(R)-2-methylmalate dehydratase small subunit: B2G69_08735. Then: (2R,3S)-3-Isopropylmalate <=> 2-Isopropylmaleate + H2O (R04001, EC 4.2.1.33). Catalysed by 3-isopropylmalate/(R)-2-methylmalate dehydratase large subunit: B2G69_03715; 3-isopropylmalate/(R)-2-methylmalate dehydratase small subunit: B2G69_08735.
Step 3: (2R,3S)-3-Isopropylmalate => 4-Methyl-2-oxopentanoate. (2R,3S)-3-Isopropylmalate + NAD+ <=> (2S)-2-Isopropyl-3-oxosuccinate + NADH + H+ (R04426, EC 1.1.1.85). Catalysed by 3-isopropylmalate dehydrogenase: B2G69_20055. Then: 4-Methyl-2-oxopentanoate + CO2 <=> (2S)-2-Isopropyl-3-oxosuccinate (R01652). Non-enzymatic.

## Reaction sequence 5 (genes listed for only part of it)
Step 1: Pyruvate => (R)-2-Methylmalate. Reaction R07399. No gene is listed for this step.
Step 2: (R)-2-Methylmalate => 2-Methylmaleate. (R)-2-Methylmalate <=> 2-Methylmaleate + H2O (R03896, EC 4.2.1.35). Catalysed by 3-isopropylmalate/(R)-2-methylmalate dehydratase large subunit: B2G69_03715; 3-isopropylmalate/(R)-2-methylmalate dehydratase small subunit: B2G69_08735.
Step 3: 2-Methylmaleate => D-erythro-3-Methylmalate. 2-Methylmaleate + H2O <=> D-erythro-3-Methylmalate (R03898, EC 4.2.1.35). Catalysed by 3-isopropylmalate/(R)-2-methylmalate dehydratase large subunit: B2G69_03715; 3-isopropylmalate/(R)-2-methylmalate dehydratase small subunit: B2G69_08735.
Step 4: D-erythro-3-Methylmalate => 2-Oxobutanoate. 2-Oxobutanoate + CO2 + NADH + H+ <=> D-erythro-3-Methylmalate + NAD+ (R00994, EC 1.1.1.85). Catalysed by 3-isopropylmalate dehydrogenase: B2G69_20055.

## Further reactions
  L-Aspartate => 4-Phospho-L-aspartate. ATP + L-Aspartate <=> ADP + 4-Phospho-L-aspartate (R00480, EC 2.7.2.4). Catalysed by aspartate kinase: B2G69_11780.
  4-Phospho-L-aspartate => L-Aspartate 4-semialdehyde. L-Aspartate 4-semialdehyde + Orthophosphate + NADP+ <=> 4-Phospho-L-aspartate + NADPH + H+ (R02291, EC 1.2.1.11). Catalysed by aspartate-semialdehyde dehydrogenase: B2G69_21050.
  Links 2-Oxoglutarate + L-Phenylalanine and L-Glutamate + Phenylpyruvate. L-Phenylalanine + 2-Oxoglutarate <=> Phenylpyruvate + L-Glutamate (R00694, EC 2.6.1.1). Catalysed by aspartate aminotransferase: B2G69_17805.
  Links 2-Oxoglutarate + L-Tyrosine and L-Glutamate + 3-(4-Hydroxyphenyl)pyruvate. L-Tyrosine + 2-Oxoglutarate <=> 3-(4-Hydroxyphenyl)pyruvate + L-Glutamate (R00734, EC 2.6.1.1). Catalysed by aspartate aminotransferase: B2G69_17805.
  2-Oxoglutarate => Succinyl-CoA. 2-Oxoglutarate + CoA + NAD+ <=> Succinyl-CoA + CO2 + NADH + H+ (R08549, EC 1.2.1.105). Catalysed by 2-oxoglutarate dehydrogenase E1 component: B2G69_15890; dihydrolipoyl dehydrogenase: B2G69_02315, B2G69_15900, B2G69_21510; 2-oxoglutarate dehydrogenase E2 component (dihydrolipoamide succinyltransferase): B2G69_15895.
  2-Oxoadipate => Glutaryl-CoA. 2-Oxoadipate + CoA + NAD+ <=> Glutaryl-CoA + CO2 + NADH + H+ (R01933, EC 1.2.1.-). Catalysed by dihydrolipoyl dehydrogenase: B2G69_02315, B2G69_15900, B2G69_21510; 2-oxoglutarate dehydrogenase E2 component (dihydrolipoamide succinyltransferase): B2G69_15895.
  Pyruvate => Acetyl-CoA. Pyruvate + CoA + NAD+ <=> Acetyl-CoA + CO2 + NADH + H+ (R00209, EC 1.2.1.104). Catalysed by pyruvate dehydrogenase E1 component subunit alpha: B2G69_21490; pyruvate dehydrogenase E1 component subunit beta: B2G69_21495; dihydrolipoyl dehydrogenase: B2G69_02315, B2G69_15900, B2G69_21510; pyruvate dehydrogenase E2 component (dihydrolipoyllysine-residue acetyltransferase): B2G69_21505.
  3-Methyl-2-oxobutanoic acid => 2-Methylpropanoyl-CoA. 3-Methyl-2-oxobutanoic acid + CoA + NAD+ <=> 2-Methylpropanoyl-CoA + CO2 + NADH + H+ (R01210, EC 1.2.1.25). Catalysed by dihydrolipoyl dehydrogenase: B2G69_02315, B2G69_15900, B2G69_21510.
  2-Oxobutanoate <=> (S)-2-Aminobutanoate. (S)-2-Aminobutanoate + 2-Oxoglutarate <=> 2-Oxobutanoate + L-Glutamate (R10991, EC 2.6.1.42). Catalysed by branched-chain amino acid aminotransferase: B2G69_01415, B2G69_04985, B2G69_20370.
  (S)-3-Methyl-2-oxopentanoic acid => (S)-2-Methylbutanoyl-CoA. (S)-3-Methyl-2-oxopentanoic acid + CoA + NAD+ <=> (S)-2-Methylbutanoyl-CoA + CO2 + NADH + H+ (R03171, EC 1.2.1.25). Catalysed by dihydrolipoyl dehydrogenase: B2G69_02315, B2G69_15900, B2G69_21510.
  Oxaloacetate <=> L-Aspartate. L-Aspartate + 2-Oxoglutarate <=> Oxaloacetate + L-Glutamate (R00355, EC 2.6.1.1). Catalysed by aspartate aminotransferase: B2G69_17805.
  alpha-Isopropylmalate => (2R,3S)-3-Isopropylmalate. (2R,3S)-3-Isopropylmalate <=> alpha-Isopropylmalate (R10170, EC 4.2.1.33). Catalysed by 3-isopropylmalate/(R)-2-methylmalate dehydratase large subunit: B2G69_03715; 3-isopropylmalate/(R)-2-methylmalate dehydratase small subunit: B2G69_08735.
  (2R,3S)-3-Isopropylmalate => 4-Methyl-2-oxopentanoate. (2R,3S)-3-Isopropylmalate + NAD+ <=> 4-Methyl-2-oxopentanoate + CO2 + NADH + H+ (R10052, EC 1.1.1.85). Catalysed by 3-isopropylmalate dehydrogenase: B2G69_20055.
  4-Methyl-2-oxopentanoate <=> L-Leucine. L-Leucine + 2-Oxoglutarate <=> 4-Methyl-2-oxopentanoate + L-Glutamate (R01090, EC 2.6.1.42). Catalysed by branched-chain amino acid aminotransferase: B2G69_01415, B2G69_04985, B2G69_20370.
  4-Methyl-2-oxopentanoate => 3-Methylbutanoyl-CoA. 4-Methyl-2-oxopentanoate + CoA + NAD+ <=> 3-Methylbutanoyl-CoA + CO2 + NADH + H+ (R01651, EC 1.2.1.25). Catalysed by dihydrolipoyl dehydrogenase: B2G69_02315, B2G69_15900, B2G69_21510.
  L-Alanine <=> Pyruvate. L-Alanine + Glyoxylate <=> Pyruvate + Glycine (R00369, EC 2.6.1.44). Catalysed by alanine-glyoxylate transaminase / serine-glyoxylate transaminase / serine-pyruvate transaminase: B2G69_02925, B2G69_16635.
  2-(2'-Methylthio)ethylmalic acid <=> 3-(2'-Methylthio)ethylmalic acid (R08620, EC 4.2.1.170). Catalysed by 3-isopropylmalate/(R)-2-methylmalate dehydratase large subunit: B2G69_03715.
  Links 2-Oxo-5-methylthiopentanoic acid and Homomethionine. 2-Oxo-5-methylthiopentanoic acid + L-Amino acid <=> Homomethionine + 2-Oxo acid (R08622, EC 2.6.1.-). Catalysed by branched-chain amino acid aminotransferase: B2G69_01415, B2G69_04985, B2G69_20370.
  2-(3'-Methylthio)propylmalic acid <=> 3-(3'-Methylthio)propylmalic acid (R08624, EC 4.2.1.170). Catalysed by 3-isopropylmalate/(R)-2-methylmalate dehydratase large subunit: B2G69_03715.
  Links 2-Oxo-6-methylthiohexanoic acid and Dihomomethionine. 2-Oxo-6-methylthiohexanoic acid + L-Amino acid <=> Dihomomethionine + 2-Oxo acid (R08626, EC 2.6.1.-). Catalysed by branched-chain amino acid aminotransferase: B2G69_01415, B2G69_04985, B2G69_20370.
  2-(4'-Methylthio)butylmalic acid <=> 3-(4'-Methylthio)butylmalic acid (R08628, EC 4.2.1.170). Catalysed by 3-isopropylmalate/(R)-2-methylmalate dehydratase large subunit: B2G69_03715.
  2-(5'-Methylthio)pentylmalic acid <=> 3-(5'-Methylthio)pentylmalic acid (R08634, EC 4.2.1.170). Catalysed by 3-isopropylmalate/(R)-2-methylmalate dehydratase large subunit: B2G69_03715.
  2-(6'-Methylthio)hexylmalic acid <=> 3-(6'-Methylthio)hexylmalic acid (R08641, EC 4.2.1.170). Catalysed by 3-isopropylmalate/(R)-2-methylmalate dehydratase large subunit: B2G69_03715.
  2-(7'-Methylthio)heptylmalic acid <=> 3-(7'-Methylthio)heptylmalic acid (R08645, EC 4.2.1.170). Catalysed by 3-isopropylmalate/(R)-2-methylmalate dehydratase large subunit: B2G69_03715.

This pathway is 2-Oxocarboxylic acid metabolism - Methylorubrum zatmanii.
KEGG pathway mza01210
Class: Pathway map

## Modules complete in this genome
  Valine/isoleucine biosynthesis, pyruvate => valine / 2-oxobutanoate => isoleucine (M00019)
  Ornithine biosynthesis, glutamate => ornithine (M00028)
  Citrate cycle, first carbon oxidation, oxaloacetate => 2-oxoglutarate (M00010)
  Citrate cycle, second carbon oxidation, 2-oxoglutarate => oxaloacetate (M00011)
  Leucine biosynthesis, 2-oxoisovalerate => 2-oxoisocaproate (M00432)
  Pyruvate oxidation, pyruvate => acetyl-CoA (M00307)
